Path2Models BMID000000141705: Phenylpropanoid biosynthesis
Organism: Shewanella baltica (strain OS185)
5 reactions and 3 genes.
The model assigns no subsystems; reactions are grouped by the KEGG pathway of their KEGG reaction, so a group may be only a fragment of its pathway. Arrows are two-way because the pipeline did not curate directions.

- 4-hydroxycinnamyl alcohol <=> p-hydroxyphenyl lignin in the intracellular. Donor:hydrogen-peroxide oxidoreductase (EC 1.11.1.21, 1.11.1.7), encoded by Shew185_3489.
- coniferol <=> guaiacyl lignin in the intracellular. Donor:hydrogen-peroxide oxidoreductase (EC 1.11.1.21, 1.11.1.7), encoded by Shew185_3489.
- sinapyl alcohol <=> syringal lignin in the intracellular. Donor:hydrogen-peroxide oxidoreductase (EC 1.11.1.21, 1.11.1.7), encoded by Shew185_3489.
- H2O + cis-beta-D-glucosyl-2-hydroxycinnamate <=> cis-2-coumarate + D-glucopyranose in the intracellular. beta-D-Glucosyl-2-coumarinate glucohydrolase (EC 3.2.1.21), encoded by Shew185_1183 or Shew185_1185.
- H2O + coumarin <=> H(+) + cis-2-coumarate in the intracellular. R04999, no gene assigned.